909952.3 (emmamglass/PATHGENN): Drug metabolism - cytochrome P450
Organism: Cutibacterium acnes 266
6 reactions and 6 genes.
The model file names no subsystems; reactions are grouped by the subsystem or pathway that their identifiers have in BiGG, VMH, KEGG or MetaCyc, so a group may be only a fragment of its pathway.
Identifiers like kra:Krad_2224 are KEGG genes, often of other species, which seem to stand in for this genome's matching genes.

1. 2-phenyl-1,3-propanediol monocarbamate:NAD+ oxidoreductase, EC 1.1.1.1
   2-Phenyl-1,3-propanediol monocarbamate + NAD <=> 3-Carbamoyl-2-phenylpropionaldehyde + NADH + H+  (cytosol)
   Genes: kra:Krad_2224 or pac:PPA0539 or msg:MSMEI_6651 or reh:H16_B1699 or wei:EQG49_11970

2. 4-hydroxy-5-phenyltetrahydro-1,3-oxazin-2-one:NAD+ oxidoreductase, EC 1.1.1.1
   4-Hydroxy-5-phenyltetrahydro-1,3-oxazin-2-one + NAD => 5-Phenyl-1,3-oxazinane-2,4-dione + NADH + H+  (cytosol)
   Genes: kra:Krad_2224 or pac:PPA0539 or msg:MSMEI_6651 or reh:H16_B1699 or wei:EQG49_11970

3. alcophosphamide:NAD+ oxidoreductase, EC 1.1.1.1
   Aldophosphamide + NADH + H+ <=> Alcophosphamide + NAD  (cytosol)
   Genes: kra:Krad_2224 or pac:PPA0539 or msg:MSMEI_6651 or reh:H16_B1699 or wei:EQG49_11970

4. Demethylcitalopram:Oxygen Oxidoreductase(Deaminating)(Flavin-Containing), EC 1.4.3.4
   Demethylcitalopram + H2O + O2 => Methanamine + Citalopram aldehyde + H2O2  (cytosol)
   Genes: pak:HMPREF0675_3297

5. Citalopram:oxygen oxidoreductase(deaminating)(flavin-containing), EC 1.4.3.4
   Citalopram + H2O + O2 <=> (CH3)2NH + H2O2 + Citalopram aldehyde  (cytosol)
   Genes: pak:HMPREF0675_3297

6. Didemethylcitalopram:Oxygen Oxidoreductase(Deaminating)(Flavin-Containing), EC 1.4.3.4
   Didemethylcitalopram + H2O + O2 => NH3 + H2O2 + Citalopram aldehyde  (cytosol)
   Genes: pak:HMPREF0675_3297